Purine metabolism in Saccharomyces cerevisiae S288C
Subsystem of iFF708 (Sophlechim/Modelagem-in-silico-de-plataformas-microbianas-em-escala-gen-mica), a genome-scale metabolic model of Saccharomyces cerevisiae S288C. It holds 34 reactions and 23 genes.

- ATP_C10H16N5O13P3 → diphosphate_H4O7P2 + 3',5'-cyclic AMP_C10H12N5O6P in the cytosol. Adenylate cyclase (EC 4.6.1.1), encoded by CYR1 [YJL005W].
- 3',5'-cyclic AMP_C10H12N5O6P → AMP_C10H14N5O7P in the cytosol. 3',5'-cyclic-nucleotide phosphodiesterase 1 (EC 3.1.4.17), encoded by PDE1 [YGL248W].
- N6-(1,2-dicarboxyethyl)-AMP_C14H18N5O11P ⇌ AMP_C10H14N5O7P + fumarate_C4H4O4 in the cytosol. Adenylosuccinate lyase (EC 4.3.2.2), encoded by ADE13 [YLR359W].
- AMP_C10H14N5O7P → IMP_C10H13N4O8P + NH3_H3N in the cytosol. AMP deaminase (EC 3.5.4.6), encoded by AMD1 [YML035C].
- 5-formamido-1-(5-phospho-D-ribosyl)imidazole-4-carboxamide_C10H15N4O9P ⇌ IMP_C10H13N4O8P in the cytosol. IMP cyclohydrolase (EC 3.5.4.10), encoded by ADE17 [YMR120C].
- GTP_C10H16N5O14P3 + IMP_C10H13N4O8P + L-aspartate_C4H7NO4 → GDP_C10H15N5O11P2 + phosphate_H3O4P + N6-(1,2-dicarboxyethyl)-AMP_C14H18N5O11P in the cytosol. Adenylosuccinate synthetase (EC 6.3.4.4), encoded by ADE12 [YNL220W].
- GMP_C10H14N5O8P + ATP_C10H16N5O13P3 ⇌ GDP_C10H15N5O11P2 + ADP_C10H15N5O10P2 in the cytosol. Guanylate kinase (EC 2.7.4.8), encoded by GUK1 [YDR454C].
- ATP_C10H16N5O13P3 + 5-phospho-D-ribosylamine_C5H12NO7P + glycine_C2H5NO2 ⇌ phosphate_H3O4P + ADP_C10H15N5O10P2 + N(1)-(5-phospho-D-ribosyl)glycinamide_C7H15N2O8P in the cytosol. Phosphoribosylamine--glycine ligase (EC 6.3.4.13), encoded by ADE57 [YGL234W].
- 10-formyltetrahydrofolate_C20H23N7O7 + N(1)-(5-phospho-D-ribosyl)glycinamide_C7H15N2O8P → N(2)-formyl-N(1)-(5-phospho-D-ribosyl)glycinamide_C8H15N2O9P + tetrahydrofolate_C19H23N7O6 in the cytosol. Phosphoribosylglycinamide formyltransferase (EC 2.1.2.2), encoded by ADE8 [YDR408C].
- ATP_C10H16N5O13P3 + L-glutamine_C5H10N2O3 + N(2)-formyl-N(1)-(5-phospho-D-ribosyl)glycinamide_C8H15N2O9P → L-glutamate_C5H9NO4 + phosphate_H3O4P + 2-formamido-N(1)-(5-phospho-D-ribosyl)acetamidine_C8H16N3O8P + ADP_C10H15N5O10P2 in the cytosol. Phosphoribosylformylglycinamidine synthase (EC 6.3.5.3), encoded by ADE6 [YGR061C].
- dGMP_C10H14N5O7P + ATP_C10H16N5O13P3 ⇌ ADP_C10H15N5O10P2 + dGDP_C10H15N5O10P2 in the cytosol. Guanylate kinase (EC 2.7.4.8), encoded by GUK1 [YDR454C].
- ATP_C10H16N5O13P3 + ADP_C10H15N5O10P2 → phosphate_H3O4P + P1,P4-bis(5'-adenosyl) tetraphosphate_C20H28N10O19P4 in the cytosol. ATP adenylyltransferase (EC 2.7.7.53), encoded by APA2 [YDR530C].
- 1-(5-phospho-D-ribosyl)-5-amino-4-imidazolecarboxylate_C9H14N3O9P + L-aspartate_C4H7NO4 + ATP_C10H16N5O13P3 ⇌ phosphate_H3O4P + (2S)-2-[5-amino-1-(5-phospho-beta-D-ribosyl)imidazole-4-carboxamido]succinic acid_C13H19N4O12P + ADP_C10H15N5O10P2 in the cytosol. Phosphoribosylaminoimidazole-succinocarboxamide synthase (EC 6.3.2.6), encoded by ADE1 [YAR015W].
- GTP_C10H16N5O14P3 + ADP_C10H15N5O10P2 → phosphate_H3O4P + P1,P4-bis(5'-adenosyl) tetraphosphate_C20H28N10O19P4 in the cytosol. 5',5'''-P-1,P-4-tetraphosphate phosphorylase (EC 2.7.7.53), encoded by APA1 [YCL050C].
- (2S)-2-[5-amino-1-(5-phospho-beta-D-ribosyl)imidazole-4-carboxamido]succinic acid_C13H19N4O12P ⇌ fumarate_C4H4O4 + 5-amino-1-(5-phospho-D-ribosyl)imidazole-4-carboxamide_C9H15N4O8P in the cytosol. Adenylosuccinate lyase (EC 4.3.2.2), encoded by ADE13 [YLR359W].
- 10-formyltetrahydrofolate_C20H23N7O7 + 5-amino-1-(5-phospho-D-ribosyl)imidazole-4-carboxamide_C9H15N4O8P ⇌ 5-formamido-1-(5-phospho-D-ribosyl)imidazole-4-carboxamide_C10H15N4O9P + tetrahydrofolate_C19H23N7O6 in the cytosol. Phosphoribosylaminoimidazolecarboxamide formyltransferase (EC 2.1.2.3), encoded by ADE17 [YMR120C].
- 5-formamido-1-(5-phospho-D-ribosyl)imidazole-4-carboxamide_C10H15N4O9P ⇌ IMP_C10H13N4O8P in the cytosol. IMP cyclohydrolase (EC 3.5.4.10), encoded by ADE16 [YLR028C].
- IMP_C10H13N4O8P + NAD(+)_C21H27N7O14P2 → NADH_C21H29N7O14P2 + xanthosine 5'-phosphate_C10H13N4O9P in the cytosol. Putative inosine-5'-monophosphate dehydrogenase IMD1 (EC 1.1.1.205), encoded by YAR073W.
- xanthosine 5'-phosphate_C10H13N4O9P + ATP_C10H16N5O13P3 + L-glutamine_C5H10N2O3 → GMP_C10H14N5O8P + diphosphate_H4O7P2 + L-glutamate_C5H9NO4 + AMP_C10H14N5O7P in the cytosol. GMP synthase [glutamine-hydrolyzing] (EC 6.3.5.2), encoded by GUA1 [YMR217W].
- GMP_C10H14N5O8P + dATP_C10H16N5O12P3 ⇌ GDP_C10H15N5O11P2 + dADP_C10H15N5O9P2 in the cytosol. Guanylate kinase (EC 2.7.4.8), encoded by GUK1 [YDR454C].
- GTP_C10H16N5O14P3 + GDP_C10H15N5O11P2 → phosphate_H3O4P + P1,P4-bis(5'-guanosyl) tetraphosphate_C20H28N10O21P4 in the cytosol. 5',5'''-P-1,P-4-tetraphosphate phosphorylase (EC 2.7.7.53), encoded by APA1 [YCL050C].
- IMP_C10H13N4O8P + NAD(+)_C21H27N7O14P2 → NADH_C21H29N7O14P2 + xanthosine 5'-phosphate_C10H13N4O9P in the cytosol. Inosine-5'-monophosphate dehydrogenase IMD2 (EC 1.1.1.205), encoded by IMD2 [YHR216W].
- IMP_C10H13N4O8P + NAD(+)_C21H27N7O14P2 → NADH_C21H29N7O14P2 + xanthosine 5'-phosphate_C10H13N4O9P in the cytosol. Probable inosine-5'-monophosphate dehydrogenase IMD3 (EC 1.1.1.205), encoded by IMD3 [YLR432W].
- IMP_C10H13N4O8P + NAD(+)_C21H27N7O14P2 → NADH_C21H29N7O14P2 + xanthosine 5'-phosphate_C10H13N4O9P in the cytosol. Probable inosine-5'-monophosphate dehydrogenase IMD4 (EC 1.1.1.205), encoded by IMD4 [YML056C].
- IMP_C10H13N4O8P + NAD(+)_C21H27N7O14P2 → NADH_C21H29N7O14P2 + xanthosine 5'-phosphate_C10H13N4O9P in the cytosol. Putative inosine-5'-monophosphate dehydrogenase-like protein, encoded by YAR075W.
- 10-formyltetrahydrofolate_C20H23N7O7 + 5-amino-1-(5-phospho-D-ribosyl)imidazole-4-carboxamide_C9H15N4O8P ⇌ 5-formamido-1-(5-phospho-D-ribosyl)imidazole-4-carboxamide_C10H15N4O9P + tetrahydrofolate_C19H23N7O6 in the cytosol. Phosphoribosylaminoimidazolecarboxamide formyltransferase (EC 2.1.2.3), encoded by ADE16 [YLR028C].
- 2-formamido-N(1)-(5-phospho-D-ribosyl)acetamidine_C8H16N3O8P + ATP_C10H16N5O13P3 → phosphate_H3O4P + 5-amino-1-(5-phospho-D-ribosyl)imidazole_C8H14N3O7P + ADP_C10H15N5O10P2 in the cytosol. Phosphoribosylformylglycinamidine cyclo-ligase (EC 6.3.3.1), encoded by ADE57 [YGL234W].
- 1-(5-phospho-D-ribosyl)-5-amino-4-imidazolecarboxylate_C9H14N3O9P ⇌ 5-amino-1-(5-phospho-D-ribosyl)imidazole_C8H14N3O7P + CO2_CO2 in the cytosol. Phosphoribosylaminoimidazole carboxylase (EC 4.1.1.21), encoded by ADE2 [YOR128C].
- 3',5'-cyclic AMP_C10H12N5O6P → AMP_C10H14N5O7P in the cytosol. 3',5'-cyclic-nucleotide phosphodiesterase 2 (EC 3.1.4.17), encoded by PDE2 [YOR360C].
- 3',5'-cyclic IMP_C10H11N4O7P → IMP_C10H13N4O8P in the cytosol. 3',5'-cyclic-nucleotide phosphodiesterase 2 (EC 3.1.4.17), encoded by PDE2 [YOR360C].
- 3',5'-cyclic GMP_C10H12N5O7P → GMP_C10H14N5O8P in the cytosol. 3',5'-cyclic-nucleotide phosphodiesterase 2 (EC 3.1.4.17), encoded by PDE2 [YOR360C].
- 3',5'-cyclic dAMP_C10H12N5O5P → dAMP_C10H14N5O6P in the cytosol. 3',5'-cyclic-nucleotide phosphodiesterase 2 (EC 3.1.4.17), encoded by PDE2 [YOR360C].
- 3',5'-cyclic CMP_C9H12N3O7P → CMP_C9H14N3O8P in the cytosol. 3',5'-cyclic-nucleotide phosphodiesterase 2 (EC 3.1.4.17), encoded by PDE2 [YOR360C].
- 5-phospho-alpha-D-ribose 1-diphosphate_C5H13O14P3 + L-glutamine_C5H10N2O3 → diphosphate_H4O7P2 + L-glutamate_C5H9NO4 + 5-phospho-D-ribosylamine_C5H12NO7P in the cytosol. Amidophosphoribosyltransferase (EC 2.4.2.14), encoded by ADE4 [YMR300C].